Metabolic pathways - Pseudomonas plecoglossicida (part 2 of 9)
KEGG pathway ppj01100
Organism: Pseudomonas plecoglossicida (Prokaryotes > Bacteria > other Gammaproteobacteria > Pseudomonas)
Derived from the reference map by orthology, which does not show that the pathway is active here.

[Pentose phosphate pathway (Pentose phosphate cycle) (module M00004, complete in this genome)]
Step 10: alpha-D-Glucose 6-phosphate <=> beta-D-Glucose 6-phosphate (R02739, EC 5.1.3.15, 5.3.1.9). Catalysed by glucose-6-phosphate 1-epimerase: RK21_04968; glucose-6-phosphate isomerase: RK21_03584, RK21_05878.

[Valine/isoleucine biosynthesis, pyruvate => valine / 2-oxobutanoate => isoleucine (module M00019, complete in this genome)]
Step 1: Pyruvate <=> (S)-2-Acetolactate. (S)-2-Acetolactate + CO2 <=> 2 Pyruvate (R00226, EC 2.2.1.6). Catalysed by acetolactate synthase I/II/III large subunit: RK21_00269, RK21_00424, RK21_02129, RK21_05902; acetolactate synthase I/III small subunit: RK21_05903.
Step 2: (S)-2-Acetolactate <=> 3-Hydroxy-3-methyl-2-oxobutanoic acid (R05071, EC 1.1.1.86). Catalysed by ketol-acid reductoisomerase: RK21_05904.
Step 3: 3-Hydroxy-3-methyl-2-oxobutanoic acid => (R)-2,3-Dihydroxy-3-methylbutanoate. (R)-2,3-Dihydroxy-3-methylbutanoate + NADP+ <=> 3-Hydroxy-3-methyl-2-oxobutanoic acid + NADPH + H+ (R04440, EC 1.1.1.86). Catalysed by ketol-acid reductoisomerase: RK21_05904.
  Alternative to steps 2-3: (S)-2-Acetolactate => (R)-2,3-Dihydroxy-3-methylbutanoate. (R)-2,3-Dihydroxy-3-methylbutanoate + NADP+ <=> (S)-2-Acetolactate + NADPH + H+ (R04439, EC 1.1.1.86). Catalysed by ketol-acid reductoisomerase: RK21_05904.
Step 4: (R)-2,3-Dihydroxy-3-methylbutanoate <=> 3-Methyl-2-oxobutanoic acid. (R)-2,3-Dihydroxy-3-methylbutanoate <=> 3-Methyl-2-oxobutanoic acid + H2O (R04441, EC 4.2.1.9). Catalysed by dihydroxy-acid dehydratase: RK21_05387.
Step 5: 3-Methyl-2-oxobutanoic acid <=> L-Valine. L-Valine + 2-Oxoglutarate <=> 3-Methyl-2-oxobutanoic acid + L-Glutamate (R01214, EC 2.6.1.42). Catalysed by branched-chain amino acid aminotransferase: RK21_02336.
Step 6: New starting compound: 2-Oxobutanoate <=> (S)-2-Aceto-2-hydroxybutanoate. Pyruvate + 2-Oxobutanoate <=> (S)-2-Aceto-2-hydroxybutanoate + CO2 (R08648, EC 2.2.1.6). Catalysed by acetolactate synthase I/II/III large subunit: RK21_00269, RK21_00424, RK21_02129, RK21_05902; acetolactate synthase I/III small subunit: RK21_05903.
Step 7: (S)-2-Aceto-2-hydroxybutanoate <=> (R)-3-Hydroxy-3-methyl-2-oxopentanoate (R05069, EC 1.1.1.86). Catalysed by ketol-acid reductoisomerase: RK21_05904.
Step 8: (R)-3-Hydroxy-3-methyl-2-oxopentanoate => (R)-2,3-Dihydroxy-3-methylpentanoate. (R)-2,3-Dihydroxy-3-methylpentanoate + NADP+ <=> (R)-3-Hydroxy-3-methyl-2-oxopentanoate + NADPH + H+ (R05068, EC 1.1.1.86). Catalysed by ketol-acid reductoisomerase: RK21_05904.
Step 9: (R)-2,3-Dihydroxy-3-methylpentanoate <=> (S)-3-Methyl-2-oxopentanoic acid. (R)-2,3-Dihydroxy-3-methylpentanoate <=> (S)-3-Methyl-2-oxopentanoic acid + H2O (R05070, EC 4.2.1.9). Catalysed by dihydroxy-acid dehydratase: RK21_05387.
Step 10: (S)-3-Methyl-2-oxopentanoic acid <=> L-Isoleucine. L-Isoleucine + 2-Oxoglutarate <=> (S)-3-Methyl-2-oxopentanoic acid + L-Glutamate (R02199, EC 2.6.1.42). Catalysed by branched-chain amino acid aminotransferase: RK21_02336.

[Heme biosynthesis, plants and bacteria, glutamate => heme (module M00121, complete in this genome)]
Step 1: L-Glutamate <=> L-Glutamyl-tRNA(Glu). tRNA(Glu) + L-Glutamate + ATP <=> L-Glutamyl-tRNA(Glu) + Diphosphate + AMP (R05578, EC 6.1.1.17). Catalysed by glutamyl-tRNA synthetase: RK21_03460.
Step 2: L-Glutamyl-tRNA(Glu) <=> (S)-4-Amino-5-oxopentanoate. L-Glutamyl-tRNA(Glu) + NADPH + H+ <=> (S)-4-Amino-5-oxopentanoate + tRNA(Glu) + NADP+ (R04109, EC 1.2.1.70). Catalysed by glutamyl-tRNA reductase: RK21_04217.
Step 3: (S)-4-Amino-5-oxopentanoate <=> 5-Aminolevulinate. 5-Aminolevulinate <=> (S)-4-Amino-5-oxopentanoate (R02272, EC 5.4.3.8). Catalysed by glutamate-1-semialdehyde 2,1-aminomutase: RK21_05752.
Step 4: 5-Aminolevulinate <=> Porphobilinogen. 2 5-Aminolevulinate <=> Porphobilinogen + 2 H2O (R00036, EC 4.2.1.24). Catalysed by porphobilinogen synthase: RK21_01654.
Step 5: Porphobilinogen <=> Hydroxymethylbilane. 4 Porphobilinogen + H2O <=> Hydroxymethylbilane + 4 Ammonia (R00084, EC 2.5.1.61). Catalysed by hydroxymethylbilane synthase: RK21_05285.
Step 6: Hydroxymethylbilane <=> Uroporphyrinogen III. Hydroxymethylbilane <=> Uroporphyrinogen III + H2O (R03165, EC 4.2.1.75). Catalysed by uroporphyrinogen-III synthase: RK21_05286.
Step 7: Uroporphyrinogen III <=> Coproporphyrinogen III. Uroporphyrinogen III <=> Coproporphyrinogen III + 4 CO2 (R03197, EC 4.1.1.37). Catalysed by uroporphyrinogen decarboxylase: RK21_05443.
Step 8: Coproporphyrinogen III <=> Protoporphyrinogen IX. Coproporphyrinogen III + Oxygen <=> Protoporphyrinogen IX + 2 CO2 + 2 H2O (R03220, EC 1.3.3.3). Catalysed by coproporphyrinogen III oxidase: RK21_05161. Alternatively: Coproporphyrinogen III + 2 S-Adenosyl-L-methionine <=> Protoporphyrinogen IX + 2 CO2 + 2 L-Methionine + 2 5'-Deoxyadenosine (R06895, EC 1.3.98.3). Catalysed by oxygen-independent coproporphyrinogen III oxidase: RK21_00843.
Step 9: Protoporphyrinogen IX <=> Protoporphyrin. Protoporphyrinogen IX + 3 Acceptor <=> Protoporphyrin + 3 Reduced acceptor (R12605, EC 1.3.99.-). Catalysed by protoporphyrinogen IX oxidase: RK21_04586.
Step 10: Protoporphyrin <=> Heme. Protoporphyrin + Fe2+ <=> Heme + 2 H+ (R00310, EC 4.98.1.1). Catalysed by protoporphyrin/coproporphyrin ferrochelatase: RK21_04205.

[Lysine degradation, bacteria, L-lysine => glutarate => succinate/acetyl-CoA (module M00957, complete in this genome)]
Step 1: L-Lysine <=> 5-Aminopentanamide. L-Lysine + Oxygen <=> 5-Aminopentanamide + CO2 + H2O (R00449, EC 1.13.12.2). Catalysed by lysine 2-monooxygenase: RK21_04637.
Step 2: 5-Aminopentanamide <=> 5-Aminopentanoate. 5-Aminopentanamide + H2O <=> 5-Aminopentanoate + Ammonia (R02273, EC 3.5.1.30). Catalysed by 5-aminopentanamidase: RK21_04638.
Step 3: 5-Aminopentanoate <=> 5-Oxopentanoate. 5-Aminopentanoate + 2-Oxoglutarate <=> 5-Oxopentanoate + L-Glutamate (R02274, EC 2.6.1.48). Catalysed by 5-aminovalerate/4-aminobutyrate aminotransferase: RK21_05309.
Step 4: 5-Oxopentanoate <=> Glutarate. 5-Oxopentanoate + NAD+ + H2O <=> Glutarate + NADH + H+ (R02401, EC 1.2.1.20). Catalysed by succinate-semialdehyde dehydrogenase / glutarate-semialdehyde dehydrogenase: RK21_02888, RK21_05308.
Step 5: Glutarate + 2-Oxoglutarate <=> (S)-2-Hydroxyglutarate + Succinate. Glutarate + 2-Oxoglutarate + Oxygen <=> (S)-2-Hydroxyglutarate + Succinate + CO2 (R12216, EC 1.14.11.64). Catalysed by glutarate dioxygenase: RK21_01650, RK21_02891.
Step 6: (S)-2-Hydroxyglutarate <=> 2-Oxoglutarate. (S)-2-Hydroxyglutarate + Quinone <=> 2-Oxoglutarate + Hydroquinone (R12217, EC 1.1.5.13). Catalysed by (S)-2-hydroxyglutarate dehydrogenase: RK21_01651, RK21_02890.
Step 7: From the product of step 4: Glutarate <=> Glutaryl-CoA. Glutarate + Succinyl-CoA <=> Glutaryl-CoA + Succinate (R13035, EC 2.8.3.-). Catalysed by glutaryl-CoA transferase: RK21_02857, RK21_02901, RK21_05251.
Step 8: Glutaryl-CoA <=> Crotonoyl-CoA. Glutaryl-CoA + Electron-transferring flavoprotein <=> Crotonoyl-CoA + Reduced electron-transferring flavoprotein + CO2 (R02488, EC 1.3.8.6). Catalysed by glutaryl-CoA dehydrogenase: RK21_05250.
Step 9: Crotonoyl-CoA <=> (S)-3-Hydroxybutanoyl-CoA. Reaction R03026 (RK21_01994, RK21_02860, RK21_02904, RK21_03208, RK21_01221, RK21_03292), as in step 26 of module M00087.
Step 10: (S)-3-Hydroxybutanoyl-CoA <=> Acetoacetyl-CoA. Reaction R01975 (RK21_03292), as in step 27 of module M00087.
Step 11: Acetoacetyl-CoA <=> Acetyl-CoA. Reaction R00238 (RK21_00052, RK21_01413, RK21_03210, RK21_03372, RK21_04420, RK21_01034, RK21_01254, RK21_03291), as in step 28 of module M00087.

[Histidine biosynthesis, PRPP => histidine (module M00026, complete in this genome)]
Step 1: 5-Phospho-alpha-D-ribose 1-diphosphate <=> 1-(5-Phospho-D-ribosyl)-ATP. 1-(5-Phospho-D-ribosyl)-ATP + Diphosphate <=> ATP + 5-Phospho-alpha-D-ribose 1-diphosphate (R01071, EC 2.4.2.17). Catalysed by ATP phosphoribosyltransferase: RK21_04003; ATP phosphoribosyltransferase regulatory subunit: RK21_05641.
Step 2: 1-(5-Phospho-D-ribosyl)-ATP <=> Phosphoribosyl-AMP. 1-(5-Phospho-D-ribosyl)-ATP + H2O <=> Phosphoribosyl-AMP + Diphosphate (R04035, EC 3.6.1.31). Catalysed by phosphoribosyl-ATP pyrophosphohydrolase: RK21_05505.
Step 3: Phosphoribosyl-AMP <=> 5-(5-Phospho-D-ribosylaminoformimino)-1-(5-phosphoribosyl)-imidazole-4-carboxamide. Phosphoribosyl-AMP + H2O <=> 5-(5-Phospho-D-ribosylaminoformimino)-1-(5-phosphoribosyl)-imidazole-4-carboxamide (R04037, EC 3.5.4.19). Catalysed by phosphoribosyl-AMP cyclohydrolase: RK21_05506.
Step 4: 5-(5-Phospho-D-ribosylaminoformimino)-1-(5-phosphoribosyl)-imidazole-4-carboxamide <=> N-(5'-Phospho-D-1'-ribulosylformimino)-5-amino-1-(5''-phospho-D-ribosyl)-4-imidazolecarboxamide (R04640, EC 5.3.1.16). Catalysed by phosphoribosylformimino-5-aminoimidazole carboxamide ribotide isomerase: RK21_04733.
Step 5: N-(5'-Phospho-D-1'-ribulosylformimino)-5-amino-1-(5''-phospho-D-ribosyl)-4-imidazolecarboxamide <=> D-erythro-1-(Imidazol-4-yl)glycerol 3-phosphate. N-(5'-Phospho-D-1'-ribulosylformimino)-5-amino-1-(5''-phospho-D-ribosyl)-4-imidazolecarboxamide + L-Glutamine <=> D-erythro-1-(Imidazol-4-yl)glycerol 3-phosphate + 1-(5'-Phosphoribosyl)-5-amino-4-imidazolecarboxamide + L-Glutamate (R04558, EC 4.3.2.10). Catalysed by imidazole glycerol-phosphate synthase subunit HisF: RK21_04732; imidazole glycerol-phosphate synthase subunit HisH: RK21_04735.
Step 6: D-erythro-1-(Imidazol-4-yl)glycerol 3-phosphate <=> 3-(Imidazol-4-yl)-2-oxopropyl phosphate. D-erythro-1-(Imidazol-4-yl)glycerol 3-phosphate <=> 3-(Imidazol-4-yl)-2-oxopropyl phosphate + H2O (R03457, EC 4.2.1.19). Catalysed by imidazoleglycerol-phosphate dehydratase: RK21_04736.
Step 7: 3-(Imidazol-4-yl)-2-oxopropyl phosphate <=> L-Histidinol phosphate. L-Histidinol phosphate + 2-Oxoglutarate <=> 3-(Imidazol-4-yl)-2-oxopropyl phosphate + L-Glutamate (R03243, EC 2.6.1.9). Catalysed by histidinol-phosphate aminotransferase: RK21_04001.
Step 8: L-Histidinol phosphate <=> L-Histidinol. L-Histidinol phosphate + H2O <=> L-Histidinol + Orthophosphate (R03013, EC 3.1.3.15). Catalysed by histidinol-phosphatase: RK21_01906.
Step 9: L-Histidinol <=> L-Histidinal. L-Histidinol + NAD+ <=> L-Histidinal + NADH + H+ (R03012, EC 1.1.1.23). Catalysed by histidinol dehydrogenase: RK21_04002.
Step 10: L-Histidinal <=> L-Histidine. L-Histidinal + H2O + NAD+ <=> L-Histidine + NADH + H+ (R01163, EC 1.1.1.23). Catalysed by histidinol dehydrogenase: RK21_04002.

[Lysine biosynthesis, succinyl-DAP pathway, aspartate => lysine (module M00016, complete in this genome)]
Step 1: L-Aspartate <=> 4-Phospho-L-aspartate. ATP + L-Aspartate <=> ADP + 4-Phospho-L-aspartate (R00480, EC 2.7.2.4). Catalysed by aspartate kinase: RK21_00681.
Step 2: 4-Phospho-L-aspartate <=> L-Aspartate 4-semialdehyde. L-Aspartate 4-semialdehyde + Orthophosphate + NADP+ <=> 4-Phospho-L-aspartate + NADPH + H+ (R02291, EC 1.2.1.11). Catalysed by aspartate-semialdehyde dehydrogenase: RK21_03444.
Step 3: L-Aspartate 4-semialdehyde <=> (2S,4S)-4-Hydroxy-2,3,4,5-tetrahydrodipicolinate. L-Aspartate 4-semialdehyde + Pyruvate <=> (2S,4S)-4-Hydroxy-2,3,4,5-tetrahydrodipicolinate + H2O (R10147, EC 4.3.3.7). Catalysed by 4-hydroxy-tetrahydrodipicolinate synthase: RK21_00499, RK21_02664, RK21_03388.
Step 4: (2S,4S)-4-Hydroxy-2,3,4,5-tetrahydrodipicolinate <=> 2,3,4,5-Tetrahydrodipicolinate. 2,3,4,5-Tetrahydrodipicolinate + NAD+ + H2O <=> (2S,4S)-4-Hydroxy-2,3,4,5-tetrahydrodipicolinate + NADH + H+ (R04198, EC 1.17.1.8). Catalysed by 4-hydroxy-tetrahydrodipicolinate reductase: RK21_05854. Alternatively: 2,3,4,5-Tetrahydrodipicolinate + NADP+ + H2O <=> (2S,4S)-4-Hydroxy-2,3,4,5-tetrahydrodipicolinate + NADPH + H+ (R04199, EC 1.17.1.8). Catalysed by 4-hydroxy-tetrahydrodipicolinate reductase: RK21_05854.
Step 5: 2,3,4,5-Tetrahydrodipicolinate <=> N-Succinyl-2-L-amino-6-oxoheptanedioate. Succinyl-CoA + 2,3,4,5-Tetrahydrodipicolinate + H2O <=> CoA + N-Succinyl-2-L-amino-6-oxoheptanedioate (R04365, EC 2.3.1.117). Catalysed by 2,3,4,5-tetrahydropyridine-2,6-dicarboxylate N-succinyltransferase: RK21_03821.
Step 6: N-Succinyl-2-L-amino-6-oxoheptanedioate <=> N-Succinyl-LL-2,6-diaminoheptanedioate. N-Succinyl-LL-2,6-diaminoheptanedioate + 2-Oxoglutarate <=> N-Succinyl-2-L-amino-6-oxoheptanedioate + L-Glutamate (R04475, EC 2.6.1.17). Catalysed by acetylornithine/N-succinyldiaminopimelate aminotransferase: RK21_04646; N-succinyldiaminopimelate aminotransferase: RK21_03815.
Step 7: N-Succinyl-LL-2,6-diaminoheptanedioate <=> LL-2,6-Diaminoheptanedioate. N-Succinyl-LL-2,6-diaminoheptanedioate + H2O <=> Succinate + LL-2,6-Diaminoheptanedioate (R02734, EC 3.5.1.18). Catalysed by succinyl-diaminopimelate desuccinylase: RK21_03826.
Step 8: LL-2,6-Diaminoheptanedioate <=> meso-2,6-Diaminoheptanedioate (R02735, EC 5.1.1.7). Catalysed by diaminopimelate epimerase: RK21_04860.
Step 9: meso-2,6-Diaminoheptanedioate <=> L-Lysine. meso-2,6-Diaminoheptanedioate <=> L-Lysine + CO2 (R00451, EC 4.1.1.20). Catalysed by diaminopimelate decarboxylase: RK21_03360, RK21_04859.

[Methionine biosynthesis, aspartate => homoserine => methionine (module M00017, complete in this genome)]
Step 1: L-Aspartate <=> 4-Phospho-L-aspartate. Reaction R00480 (RK21_00681), as in step 1 of module M00016.
Step 2: 4-Phospho-L-aspartate <=> L-Aspartate 4-semialdehyde. Reaction R02291 (RK21_03444), as in step 2 of module M00016.
Step 3: L-Aspartate 4-semialdehyde <=> L-Homoserine. L-Homoserine + NAD+ <=> L-Aspartate 4-semialdehyde + NADH + H+ (R01773, EC 1.1.1.3). Catalysed by homoserine dehydrogenase: RK21_03886, RK21_04349. Alternatively: L-Homoserine + NADP+ <=> L-Aspartate 4-semialdehyde + NADPH + H+ (R01775, EC 1.1.1.3). Catalysed by homoserine dehydrogenase: RK21_03886, RK21_04349.
Step 4: L-Homoserine <=> O-Succinyl-L-homoserine. Succinyl-CoA + L-Homoserine <=> CoA + O-Succinyl-L-homoserine (R01777, EC 2.3.1.46). Catalysed by homoserine O-acetyltransferase/O-succinyltransferase: RK21_05420.
Step 5: O-Succinyl-L-homoserine <=> L-Cystathionine. O-Succinyl-L-homoserine + L-Cysteine <=> L-Cystathionine + Succinate (R03260, EC 2.5.1.48). Catalysed by cystathionine gamma-synthase: RK21_04354.
Step 6: From the product of step 3: L-Homoserine <=> O-Phospho-L-homoserine. ATP + L-Homoserine <=> ADP + O-Phospho-L-homoserine (R01771, EC 2.7.1.39). Catalysed by homoserine kinase type II: RK21_05209.
Step 7: O-Phospho-L-homoserine <=> L-Cystathionine. Reaction R13363. No gene is listed for this step.
Step 8: L-Cystathionine <=> L-Homocysteine. L-Cystathionine + H2O <=> L-Homocysteine + Ammonia + Pyruvate (R01286, EC 4.4.1.13). Catalysed by cysteine-S-conjugate beta-lyase: RK21_02436.
Step 9: L-Homocysteine <=> L-Methionine. 5-Methyltetrahydrofolate + L-Homocysteine <=> Tetrahydrofolate + L-Methionine (R00946, EC 2.1.1.13). Catalysed by 5-methyltetrahydrofolate--homocysteine methyltransferase: RK21_03065. Alternatively: 5-Methyltetrahydropteroyltri-L-glutamate + L-Homocysteine <=> Tetrahydropteroyltri-L-glutamate + L-Methionine (R04405, EC 2.1.1.14). Catalysed by 5-methyltetrahydropteroyltriglutamate--homocysteine methyltransferase: RK21_00051.

[Cobalamin biosynthesis, cobyrinate a,c-diamide => cobalamin (module M00122, complete in this genome)]
Step 1: Cob(II)yrinate a,c diamide <=> Adenosyl cobyrinate a,c diamide. 2 ATP + 2 Cob(II)yrinate a,c diamide + [Reduced NADPH---hemoprotein reductase] <=> 2 Triphosphate + 2 Adenosyl cobyrinate a,c diamide + [Oxidized NADPH---hemoprotein reductase] (R12184, EC 2.5.1.17). Catalysed by cob(I)alamin adenosyltransferase: RK21_00179; cob(I)alamin adenosyltransferase: RK21_03731.
Step 2: Adenosyl cobyrinate a,c diamide <=> Adenosyl cobyrinate hexaamide. Adenosyl cobyrinate a,c diamide + 4 L-Glutamine + 4 ATP + 4 H2O <=> Adenosyl cobyrinate hexaamide + 4 L-Glutamate + 4 Orthophosphate + 4 ADP (R05225, EC 6.3.5.10). Catalysed by adenosylcobyric acid synthase: RK21_03726.
Step 3: Adenosyl cobyrinate hexaamide <=> Adenosyl cobinamide. ATP + Adenosyl cobyrinate hexaamide + (R)-1-Aminopropan-2-ol <=> ADP + Orthophosphate + Adenosyl cobinamide (R07302, EC 6.3.1.10). Catalysed by cobalamin biosynthesis protein CobC: RK21_03727; adenosylcobinamide-phosphate synthase: RK21_03728.
Step 4: Adenosyl cobinamide <=> Adenosyl cobinamide phosphate. Adenosyl cobinamide + ATP <=> Adenosyl cobinamide phosphate + ADP (R05221, EC 2.7.1.156). Catalysed by adenosylcobinamide kinase / adenosylcobinamide-phosphate guanylyltransferase: RK21_03725. Alternatively: Adenosyl cobinamide + GTP <=> Adenosyl cobinamide phosphate + GDP (R06558, EC 2.7.1.156). Catalysed by adenosylcobinamide kinase / adenosylcobinamide-phosphate guanylyltransferase: RK21_03725.
  Alternative to steps 3-4: Adenosyl cobyrinate hexaamide <=> Adenosyl cobinamide phosphate. Adenosyl cobyrinate hexaamide + D-1-Aminopropan-2-ol O-phosphate + ATP <=> Adenosyl cobinamide phosphate + ADP + Orthophosphate (R06529, EC 6.3.1.10). Catalysed by cobalamin biosynthesis protein CobC: RK21_03727; adenosylcobinamide-phosphate synthase: RK21_03728.
Step 5: Adenosyl cobinamide phosphate <=> Adenosine-GDP-cobinamide. Adenosyl cobinamide phosphate + GTP <=> Adenosine-GDP-cobinamide + Diphosphate (R05222, EC 2.7.7.62). Catalysed by adenosylcobinamide kinase / adenosylcobinamide-phosphate guanylyltransferase: RK21_03725.
Step 6: New starting compound: Dimethylbenzimidazole <=> N1-(5-Phospho-alpha-D-ribosyl)-5,6-dimethylbenzimidazole. Nicotinate D-ribonucleotide + Dimethylbenzimidazole <=> Nicotinate + N1-(5-Phospho-alpha-D-ribosyl)-5,6-dimethylbenzimidazole + H+ (R04148, EC 2.4.2.21). Catalysed by nicotinate-nucleotide--dimethylbenzimidazole phosphoribosyltransferase: RK21_03724.
Step 7: N1-(5-Phospho-alpha-D-ribosyl)-5,6-dimethylbenzimidazole <=> alpha-Ribazole. N1-(5-Phospho-alpha-D-ribosyl)-5,6-dimethylbenzimidazole + H2O <=> alpha-Ribazole + Orthophosphate (R04594, EC 3.1.3.73). Catalysed by alpha-ribazole phosphatase: RK21_03723.
Step 8: Adenosine-GDP-cobinamide + alpha-Ribazole <=> Cobamide coenzyme. Cobamide coenzyme + GMP <=> Adenosine-GDP-cobinamide + alpha-Ribazole (R05223, EC 2.7.8.26). Catalysed by adenosylcobinamide-GDP ribazoletransferase: RK21_03722.

[Methylcitrate cycle (module M00982, complete in this genome)]
Step 1: Oxaloacetate + Propanoyl-CoA <=> 2-Methylcitrate. 2-Methylcitrate + CoA <=> Propanoyl-CoA + Oxaloacetate + H2O (R00931, EC 2.3.3.5). Catalysed by 2-methylcitrate synthase: RK21_03113.
Step 2: 2-Methylcitrate <=> 2-Methyl-trans-aconitate. 2-Methylcitrate <=> 2-Methyl-trans-aconitate + H2O (R11263, EC 4.2.1.117). Catalysed by 2-methylcitrate dehydratase (2-methyl-trans-aconitate forming): RK21_03111.
Step 3: 2-Methyl-trans-aconitate <=> (Z)-But-2-ene-1,2,3-tricarboxylate (R11264, EC 5.3.3.-). Catalysed by 2-methylaconitate isomerase: RK21_03110.
  Alternative to steps 2-3: 2-Methylcitrate <=> (Z)-But-2-ene-1,2,3-tricarboxylate. 2-Methylcitrate <=> (Z)-But-2-ene-1,2,3-tricarboxylate + H2O (R04424, EC 4.2.1.79). Catalysed by 2-methylcitrate dehydratase: RK21_03109.
Step 4: (Z)-But-2-ene-1,2,3-tricarboxylate <=> (2S,3R)-3-Hydroxybutane-1,2,3-tricarboxylate. (2S,3R)-3-Hydroxybutane-1,2,3-tricarboxylate <=> (Z)-But-2-ene-1,2,3-tricarboxylate + H2O (R04425, EC 4.2.1.99). Catalysed by aconitate hydratase 2 / 2-methylisocitrate dehydratase: RK21_03107.
Step 5: (2S,3R)-3-Hydroxybutane-1,2,3-tricarboxylate <=> Succinate. (2S,3R)-3-Hydroxybutane-1,2,3-tricarboxylate <=> Pyruvate + Succinate (R00409, EC 4.1.3.30). Catalysed by isocitrate/methylisocitrate lyase: RK21_00987; methylisocitrate lyase: RK21_03115.
Step 6: Succinate <=> Fumarate. Reaction R02164 (RK21_00909, RK21_00910, RK21_00907, RK21_00908), as in step 8 of module M00009.
Step 7: Fumarate <=> (S)-Malate. Reaction R01082 (RK21_00229, RK21_03645, RK21_04024), as in step 9 of module M00009.
Step 8: (S)-Malate <=> Oxaloacetate. Reaction R00342 (RK21_04358), as in step 10 of module M00009. Alternatively: Reaction R00361 (RK21_00514, RK21_01664, RK21_03308, RK21_04198), as in step 10 of module M00009.

[Riboflavin biosynthesis, plants and bacteria, GTP => riboflavin/FMN/FAD (module M00125, complete in this genome)]
Step 1: GTP <=> 2,5-Diamino-6-(5-phospho-D-ribosylamino)pyrimidin-4(3H)-one. GTP + 4 H2O <=> Formate + 2,5-Diamino-6-(5-phospho-D-ribosylamino)pyrimidin-4(3H)-one + 2 Orthophosphate (R00425, EC 3.5.4.25). Catalysed by GTP cyclohydrolase II: RK21_04491; 3,4-dihydroxy 2-butanone 4-phosphate synthase / GTP cyclohydrolase II: RK21_01363, RK21_04497.
Step 2: 2,5-Diamino-6-(5-phospho-D-ribosylamino)pyrimidin-4(3H)-one <=> 5-Amino-6-(5'-phosphoribosylamino)uracil. 2,5-Diamino-6-(5-phospho-D-ribosylamino)pyrimidin-4(3H)-one + H2O <=> 5-Amino-6-(5'-phosphoribosylamino)uracil + Ammonia (R03459, EC 3.5.4.26). Catalysed by diaminohydroxyphosphoribosylaminopyrimidine deaminase / 5-amino-6-(5-phosphoribosylamino)uracil reductase: RK21_04499.
Step 3: 5-Amino-6-(5'-phosphoribosylamino)uracil <=> 5-Amino-6-(5'-phospho-D-ribitylamino)uracil. 5-Amino-6-(5'-phospho-D-ribitylamino)uracil + NADP+ <=> 5-Amino-6-(5'-phosphoribosylamino)uracil + NADPH + H+ (R03458, EC 1.1.1.193). Catalysed by diaminohydroxyphosphoribosylaminopyrimidine deaminase / 5-amino-6-(5-phosphoribosylamino)uracil reductase: RK21_04499.
Step 4: 5-Amino-6-(5'-phospho-D-ribitylamino)uracil <=> 5-Amino-6-(1-D-ribitylamino)uracil. 5-Amino-6-(5'-phospho-D-ribitylamino)uracil + H2O <=> 5-Amino-6-(1-D-ribitylamino)uracil + Orthophosphate (R07280, EC 3.1.3.104). Catalysed by FMN hydrolase / 5-amino-6-(5-phospho-D-ribitylamino)uracil phosphatase: RK21_04863.
Step 5: New starting compound: D-Ribulose 5-phosphate <=> L-3,4-Dihydroxybutan-2-one 4-phosphate. D-Ribulose 5-phosphate <=> L-3,4-Dihydroxybutan-2-one 4-phosphate + Formate (R07281, EC 4.1.99.12). Catalysed by 3,4-dihydroxy 2-butanone 4-phosphate synthase: RK21_04485; 3,4-dihydroxy 2-butanone 4-phosphate synthase / GTP cyclohydrolase II: RK21_01363, RK21_04497.
Step 6: 5-Amino-6-(1-D-ribitylamino)uracil + L-3,4-Dihydroxybutan-2-one 4-phosphate <=> 6,7-Dimethyl-8-(D-ribityl)lumazine. 5-Amino-6-(1-D-ribitylamino)uracil + L-3,4-Dihydroxybutan-2-one 4-phosphate <=> 6,7-Dimethyl-8-(D-ribityl)lumazine + 2 H2O + Orthophosphate (R04457, EC 2.5.1.78). Catalysed by 6,7-dimethyl-8-ribityllumazine synthase: RK21_04496.
Step 7: 6,7-Dimethyl-8-(D-ribityl)lumazine <=> Riboflavin. 2 6,7-Dimethyl-8-(D-ribityl)lumazine <=> Riboflavin + 5-Amino-6-(1-D-ribitylamino)uracil (R00066, EC 2.5.1.9). Catalysed by riboflavin synthase: RK21_01657, RK21_04498.
Step 8: Riboflavin <=> FMN. ATP + Riboflavin <=> ADP + FMN (R00549, EC 2.7.1.26). Catalysed by riboflavin kinase / FMN adenylyltransferase: RK21_04399.
Step 9: FMN <=> FAD. ATP + FMN <=> Diphosphate + FAD (R00161, EC 2.7.7.2). Catalysed by riboflavin kinase / FMN adenylyltransferase: RK21_04399.

[Leucine degradation, leucine => acetoacetate + acetyl-CoA (module M00036, complete in this genome)]
Step 1: L-Leucine <=> 4-Methyl-2-oxopentanoate. L-Leucine + 2-Oxoglutarate <=> 4-Methyl-2-oxopentanoate + L-Glutamate (R01090, EC 2.6.1.42). Catalysed by branched-chain amino acid aminotransferase: RK21_02336.
Step 2: 4-Methyl-2-oxopentanoate + Enzyme N6-(lipoyl)lysine => [Dihydrolipoyllysine-residue (2-methylpropanoyl)transferase] S-(3-methylbutanoyl)dihydrolipoyllysine. 4-Methyl-2-oxopentanoate + Thiamin diphosphate <=> 3-Methyl-1-hydroxybutyl-ThPP + CO2 (R07601, EC 1.2.4.4). Catalysed by 2-oxoisovalerate dehydrogenase E1 component subunit alpha: RK21_00695; 2-oxoisovalerate dehydrogenase E1 component subunit beta: RK21_00694. Then: 3-Methyl-1-hydroxybutyl-ThPP + Enzyme N6-(lipoyl)lysine <=> [Dihydrolipoyllysine-residue (2-methylpropanoyl)transferase] S-(3-methylbutanoyl)dihydrolipoyllysine + Thiamin diphosphate (R07602, EC 1.2.4.4). Catalysed by 2-oxoisovalerate dehydrogenase E1 component subunit alpha: RK21_00695; 2-oxoisovalerate dehydrogenase E1 component subunit beta: RK21_00694.
Step 3: [Dihydrolipoyllysine-residue (2-methylpropanoyl)transferase] S-(3-methylbutanoyl)dihydrolipoyllysine <=> 3-Methylbutanoyl-CoA + Enzyme N6-(dihydrolipoyl)lysine. 3-Methylbutanoyl-CoA + Enzyme N6-(dihydrolipoyl)lysine <=> CoA + [Dihydrolipoyllysine-residue (2-methylpropanoyl)transferase] S-(3-methylbutanoyl)dihydrolipoyllysine (R04097, EC 2.3.1.168). Catalysed by 2-oxoisovalerate dehydrogenase E2 component (dihydrolipoyl transacylase): RK21_00693.
Step 4: Enzyme N6-(dihydrolipoyl)lysine <=> Enzyme N6-(lipoyl)lysine. Reaction R07618 (RK21_00692, RK21_00913, RK21_05006), as in step 6 of module M00009.
Step 5: From the product of step 3: 3-Methylbutanoyl-CoA <=> 3-Methylcrotonyl-CoA. 3-Methylbutanoyl-CoA + FAD <=> 3-Methylcrotonyl-CoA + FADH2 (R04095, EC 1.3.8.4, 1.3.8.7). Catalysed by acyl-CoA dehydrogenase: RK21_01031, RK21_01259, RK21_01355, RK21_01445; isovaleryl-CoA dehydrogenase: RK21_01134.
Step 6: 3-Methylcrotonyl-CoA <=> 3-Methylglutaconyl-CoA. ATP + 3-Methylcrotonyl-CoA + HCO3- <=> ADP + Orthophosphate + 3-Methylglutaconyl-CoA (R04138, EC 6.4.1.4). Catalysed by 3-methylcrotonyl-CoA carboxylase alpha subunit: RK21_01131; 3-methylcrotonyl-CoA carboxylase beta subunit: RK21_01133.
Step 7: 3-Methylglutaconyl-CoA <=> (S)-3-Hydroxy-3-methylglutaryl-CoA. (S)-3-Hydroxy-3-methylglutaryl-CoA <=> 3-Methylglutaconyl-CoA + H2O (R02085, EC 4.2.1.18). Catalysed by methylglutaconyl-CoA hydratase: RK21_01132.
Step 8: (S)-3-Hydroxy-3-methylglutaryl-CoA <=> Acetoacetate. (S)-3-Hydroxy-3-methylglutaryl-CoA <=> Acetyl-CoA + Acetoacetate (R01360, EC 4.1.3.4). Catalysed by hydroxymethylglutaryl-CoA lyase: RK21_01614.

[Ubiquinone biosynthesis, prokaryotes, chorismate (+ polyprenyl-PP) => ubiquinol (module M00117, complete in this genome)]
Step 1: Chorismate <=> 4-Hydroxybenzoate. 4-Hydroxybenzoate + Pyruvate <=> Chorismate (R01302, EC 4.1.3.40). Catalysed by chorismate lyase: RK21_04952.
Step 2: 4-Hydroxybenzoate + all-trans-Polyprenyl diphosphate <=> 4-Hydroxy-3-polyprenylbenzoate. all-trans-Polyprenyl diphosphate + 4-Hydroxybenzoate <=> 4-Hydroxy-3-polyprenylbenzoate + Diphosphate (R05000, EC 2.5.1.39). Catalysed by 4-hydroxybenzoate polyprenyltransferase: RK21_04953.
Step 3: 4-Hydroxy-3-polyprenylbenzoate <=> 2-Polyprenylphenol. 2-Polyprenylphenol + CO2 <=> 4-Hydroxy-3-polyprenylbenzoate (R04985, EC 4.1.1.98). Catalysed by 4-hydroxy-3-polyprenylbenzoate decarboxylase: RK21_04845; flavin prenyltransferase: RK21_04462.
Step 4: 2-Polyprenylphenol <=> 2-Polyprenyl-6-hydroxyphenol. 2-Polyprenylphenol + NADPH + H+ + Oxygen <=> 2-Polyprenyl-6-hydroxyphenol + NADP+ + H2O (R08768, EC 1.14.13.240). Catalysed by 2-polyprenylphenol 6-hydroxylase: RK21_04828.
Step 5: 2-Polyprenyl-6-hydroxyphenol <=> 2-Polyprenyl-6-methoxyphenol. 2-Polyprenyl-6-hydroxyphenol + S-Adenosyl-L-methionine <=> 2-Polyprenyl-6-methoxyphenol + S-Adenosyl-L-homocysteine (R08769, EC 2.1.1.222). Catalysed by 2-polyprenyl-6-hydroxyphenyl methylase / 3-demethylubiquinone-9 3-methyltransferase: RK21_03635.
Step 6: 2-Polyprenyl-6-methoxyphenol <=> 2-Methoxy-6-all-trans-polyprenyl-1,4-benzoquinol. 2-Polyprenyl-6-methoxyphenol + Oxygen <=> 2-Methoxy-6-all-trans-polyprenyl-1,4-benzoquinol + H2O (R12658, EC 1.14.13.-). Catalysed by 2-octaprenyl-6-methoxyphenol hydroxylase: RK21_04830.
Step 7: 2-Methoxy-6-all-trans-polyprenyl-1,4-benzoquinol <=> 5-Methoxy-2-methyl-3-(all-trans-polyprenyl)benzene-1,4-diol. S-Adenosyl-L-methionine + 2-Methoxy-6-all-trans-polyprenyl-1,4-benzoquinol <=> S-Adenosyl-L-homocysteine + 5-Methoxy-2-methyl-3-(all-trans-polyprenyl)benzene-1,4-diol (R09737, EC 2.1.1.201). Catalysed by demethylmenaquinone methyltransferase / 2-methoxy-6-polyprenyl-1,4-benzoquinol methylase: RK21_05509.
Step 8: 5-Methoxy-2-methyl-3-(all-trans-polyprenyl)benzene-1,4-diol <=> 3-Demethylubiquinol. 5-Methoxy-2-methyl-3-(all-trans-polyprenyl)benzene-1,4-diol + Reduced acceptor + Oxygen <=> 3-Demethylubiquinol + Acceptor + H2O (R12067, EC 1.14.99.60). Catalysed by 3-demethoxyubiquinol 3-hydroxylase: RK21_04590.
Step 9: 3-Demethylubiquinol <=> Ubiquinol. S-Adenosyl-L-methionine + 3-Demethylubiquinol <=> S-Adenosyl-L-homocysteine + Ubiquinol (R12657, EC 2.1.1.64). Catalysed by 2-polyprenyl-6-hydroxyphenyl methylase / 3-demethylubiquinone-9 3-methyltransferase: RK21_03635.

[Lysine degradation, bacteria, L-lysine => D-lysine => succinate (module M00960, complete in this genome)]
Step 1: L-Lysine <=> D-Lysine (R00460, EC 5.1.1.10). Catalysed by amino-acid racemase: RK21_01448.
Step 2: D-Lysine <=> 6-Amino-2-oxohexanoate (R13034). Catalysed by D-lysine oxidase: RK21_01551.
Step 3: 6-Amino-2-oxohexanoate <=> Delta1-Piperideine-2-carboxylate. 6-Amino-2-oxohexanoate <=> Delta1-Piperideine-2-carboxylate + H2O (R04175). Non-enzymatic.
Step 4: Delta1-Piperideine-2-carboxylate <=> L-Pipecolate. L-Pipecolate + NADP+ <=> Delta1-Piperideine-2-carboxylate + NADPH + H+ (R02203, EC 1.5.1.21). Catalysed by delta1-piperideine-2-carboxylate reductase: RK21_01556.
Step 5: L-Pipecolate <=> (S)-2,3,4,5-Tetrahydropyridine-2-carboxylate. (S)-2,3,4,5-Tetrahydropyridine-2-carboxylate <=> L-Pipecolate (R08414). Catalysed by L-pipecolate oxidase: RK21_04890.
Step 6: (S)-2,3,4,5-Tetrahydropyridine-2-carboxylate <=> L-2-Aminoadipate 6-semialdehyde. Reaction R02317. No gene is listed for this step.
Step 7: L-2-Aminoadipate 6-semialdehyde <=> L-2-Aminoadipate (R13037). Catalysed by L-aminoadipate-semialdehyde dehydrogenase: RK21_04891.
Step 8: L-2-Aminoadipate <=> 2-Oxoadipate. L-2-Aminoadipate + 2-Oxoglutarate <=> 2-Oxoadipate + L-Glutamate (R01939, EC 2.6.1.39). Catalysed by 2-aminoadipate transaminase: RK21_00994.
Step 9: 2-Oxoadipate <=> (R)-2-Hydroxyglutarate. 2-Oxoadipate + Oxygen <=> (R)-2-Hydroxyglutarate + CO2 (R13011, EC 1.13.11.93). Catalysed by 2-oxoadipate dioxygenase/decarboxylase: RK21_04894.
Step 10: (R)-2-Hydroxyglutarate <=> 2-Oxoglutarate (R13036, EC 1.1.-.-). Catalysed by (R)-2-hydroxyglutarate dehydrogenase: RK21_00659.
Step 11: 2-Oxoglutarate <=> Succinate. Reaction R12216 (RK21_01650, RK21_02891), as in step 5 of module M00957.

[Deoxyribonucleotide biosynthesis, ADP/GDP/CDP/UDP => dATP/dGTP/dCTP/dUTP (module M00053, complete in this genome)]
Step 1: ADP <=> dADP. dADP + Thioredoxin disulfide + H2O <=> Thioredoxin + ADP (R02017, EC 1.17.4.1). Catalysed by ribonucleoside-diphosphate reductase alpha chain: RK21_00442; ribonucleoside-diphosphate reductase beta chain: RK21_00440.
Step 2: dADP <=> dATP. ATP + dADP <=> ADP + dATP (R01137, EC 2.7.4.6). Catalysed by nucleoside-diphosphate kinase: RK21_04087.
Step 3: New starting compound: GDP <=> dGDP. dGDP + Thioredoxin disulfide + H2O <=> GDP + Thioredoxin (R02019, EC 1.17.4.1). Catalysed by ribonucleoside-diphosphate reductase alpha chain: RK21_00442; ribonucleoside-diphosphate reductase beta chain: RK21_00440.
Step 4: dGDP <=> dGTP. ATP + dGDP <=> ADP + dGTP (R01857, EC 2.7.4.6). Catalysed by nucleoside-diphosphate kinase: RK21_04087.
Step 5: New starting compound: CDP <=> dCDP. dCDP + Thioredoxin disulfide + H2O <=> Thioredoxin + CDP (R02024, EC 1.17.4.1). Catalysed by ribonucleoside-diphosphate reductase alpha chain: RK21_00442; ribonucleoside-diphosphate reductase beta chain: RK21_00440.
Step 6: dCDP <=> dCTP. ATP + dCDP <=> ADP + dCTP (R02326, EC 2.7.4.6). Catalysed by nucleoside-diphosphate kinase: RK21_04087.
Step 7: New starting compound: UDP <=> dUDP. dUDP + Thioredoxin disulfide + H2O <=> Thioredoxin + UDP (R02018, EC 1.17.4.1). Catalysed by ribonucleoside-diphosphate reductase alpha chain: RK21_00442; ribonucleoside-diphosphate reductase beta chain: RK21_00440.
Step 8: dUDP <=> dUTP. ATP + dUDP <=> ADP + dUTP (R02331, EC 2.7.4.6). Catalysed by nucleoside-diphosphate kinase: RK21_04087.

[Gluconeogenesis, oxaloacetate => fructose-6P (module M00003, complete in this genome)]
Step 1: Oxaloacetate <=> Phosphoenolpyruvate. ATP + Oxaloacetate <=> ADP + Phosphoenolpyruvate + CO2 (R00341, EC 4.1.1.49). Catalysed by phosphoenolpyruvate carboxykinase (ATP): RK21_04774.
Step 2: Phosphoenolpyruvate <=> 2-Phospho-D-glycerate. 2-Phospho-D-glycerate <=> Phosphoenolpyruvate + H2O (R00658, EC 4.2.1.11). Catalysed by enolase 1/2/3: RK21_03791.
Step 3: 2-Phospho-D-glycerate <=> 3-Phospho-D-glycerate (R01518, EC 5.4.2.12). Catalysed by 2,3-bisphosphoglycerate-independent phosphoglycerate mutase: RK21_05461.
Step 4: 3-Phospho-D-glycerate <=> 3-Phospho-D-glyceroyl phosphate. ATP + 3-Phospho-D-glycerate <=> ADP + 3-Phospho-D-glyceroyl phosphate (R01512, EC 2.7.2.3). Catalysed by phosphoglycerate kinase: RK21_05562.
Step 5: 3-Phospho-D-glyceroyl phosphate <=> D-Glyceraldehyde 3-phosphate. D-Glyceraldehyde 3-phosphate + Orthophosphate + NAD+ <=> 3-Phospho-D-glyceroyl phosphate + NADH + H+ (R01061, EC 1.2.1.12). Catalysed by glyceraldehyde 3-phosphate dehydrogenase (phosphorylating): RK21_03277, RK21_03962.
Step 6: D-Glyceraldehyde 3-phosphate <=> Glycerone phosphate (R01015, EC 5.3.1.1). Catalysed by triosephosphate isomerase (TIM): RK21_05864.
